AGORA2 Streptococcus agalactiae FSL F2 343: Cholesterol metabolism
Organism: Streptococcus agalactiae FSL F2 343
4 reactions and 3 genes.

1. Dimethylallyltranstransferase, EC 2.5.1.1
   Dimethylallyl diphosphate + Isopentenyl diphosphate → Geranyl diphosphate + Diphosphate  (cytosol)
   Genes: unknown gene and SAG0042_RS117640 and unknown genes

2. Geranyltranstransferase, EC 2.5.1.10
   Geranyl diphosphate + Isopentenyl diphosphate → Farnesyl diphosphate + Diphosphate  (cytosol)
   Genes: unknown genes and SAG0042_RS117640) or SAG0042_RS117640

3. Farnesyltranstransferase, EC 2.5.1.29
   Farnesyl diphosphate + Isopentenyl diphosphate → 2-trans,6-trans,10-trans-geranylgeranyl diphosphate(3-) + Diphosphate  (cytosol)
   Genes: SAG0042_RS113290

4. Farnesyltranstransferase (Trans, Trans, Cis-Geranylgeranyl Diphosphate-Generating), EC 2.5.1.-
   Farnesyl diphosphate + Isopentenyl diphosphate → Diphosphate + trans,trans,cis-Geranylgeranyl diphosphate  (cytosol)
   Genes: SAG0042_RS118485